83554.74 (emmamglass/Bacterial_Pathogens_GENRE_Database): One carbon pool by folate
Organism: Chlamydia psittaci
10 reactions and 5 genes.
The model file names no subsystems; reactions are grouped by the subsystem or pathway that their identifiers have in BiGG, VMH, KEGG or MetaCyc, so a group may be only a fragment of its pathway.
The model names genes by KEGG entries, such as chp:CPSIT_0487. These are probably homologs, not this organism's own genes.

1. Methenyltetrahydrofolate Cyclohydrolase (rxn35246_c), EC 3.5.4.9
   10-Formyltetrahydrofolate + H+ <-> 5-10-Methenyltetrahydrofolate + H2O  (cytosol)
   Genes: chp:CPSIT_0487

2. Methylenetetrahydrofolate Dehydrogenase (Nadp+) (rxn32777_c), EC 1.5.1.5
   NADPH + 5-10-Methenyltetrahydrofolate <-> 5-10-Methylenetetrahydrofolate + NADP  (cytosol)
   Genes: chp:CPSIT_0487

3. 10-Formyltetrahydrofolate:L-methionyl-tRNA N-formyltransferase (rxn30128_c), EC 2.1.2.9
   L-Methionyl-tRNA + 10-Formyltetrahydrofolate <-> N-Formylmethionyl-tRNA + H+ + Tetrahydrofolate  (cytosol)
   Genes: thep:DYI95_004580 or chp:CPSIT_0103

4. 5,6,7,8-Tetrahydrofolate:Nadp+ Oxidoreductase (rxn12649_c), EC 1.5.1.3
   Folate + 2 NADPH + 2 H+ <-> 2 NADP + Tetrahydrofolate  (cytosol)
   Genes: chb:G5O_1050

5. 5,6,7,8-tetrahydrofolate:NADP+ oxidoreductase (rxn30104_c), EC 1.5.1.3
   NADP + Tetrahydrofolate <-> NADPH + H+ + Dihydrofolate  (cytosol)
   Genes: chb:G5O_1050

6. Dihydrofolate:NAD+ oxidoreductase (rxn01601_c), EC 1.5.1.3
   Dihydrofolate + NAD <-> NADH + H+ + Folate  (cytosol)
   Genes: chb:G5O_1050

7. 5,6,7,8-Tetrahydrofolate:NAD+ oxidoreductase (rxn14120_c), EC 1.5.1.3
   2 NAD + Tetrahydrofolate <-> 2 NADH + 2 H+ + Folate  (cytosol)
   Genes: chb:G5O_1050

8. Dihydrofolate:NADP+ oxidoreductase (rxn01602_c), EC 1.5.1.3
   NADP + Dihydrofolate <-> NADPH + H+ + Folate  (cytosol)
   Genes: chb:G5O_1050

9. 5,6,7,8-Tetrahydrofolate:NAD+ oxidoreductase (rxn32434_c), EC 1.5.1.3
   NADH + H+ + Dihydrofolate <-> NAD + Tetrahydrofolate  (cytosol)
   Genes: chb:G5O_1050

10. 5-Formyltetrahydrofolate Cyclo-Ligase (rxn32228_c), EC 6.3.3.2
   ATP + 5-Formyltetrahydrofolate -> ADP + Phosphate + 5-10-Methenyltetrahydrofolate  (cytosol)
   Genes: chp:CPSIT_1054

Genes: chp:CPSIT_0487, thep:DYI95_004580, chp:CPSIT_0103, chp:CPSIT_1054, chb:G5O_1050